Shewanella_amazonensis_SB2B_SEED_model (yw595/SEED): Heme and Siroheme Biosynthesis
Organism: Shewanella amazonensis SB2B
13 reactions and 11 genes.

1. S-Adenosyl-L-methionine:uroporphyrin-III C-methyltransferase, EC 4.99.1.4
   2 H+ + Siroheme ⇌ Sirohydrochlorin + Fe2+  (cytosol)
   Genes: peg.2265

2. S-Adenosyl-L-methionine:uroporphyrin-III C-methyltransferase, EC 1.3.1.76
   NAD + Precorrin 2 ⇌ NADH + H+ + Sirohydrochlorin  (cytosol)
   Genes: (peg.2265) or (peg.2980)

3. Protoporphyrin ferro-lyase, EC 4.99.1.1
   Protoporphyrin + Fe2+ ⇌ Heme + 2 H+  (cytosol)
   Genes: peg.1365

4. L-glutamate-semialdehyde: NADP+, EC 1.2.1.70
   NADPH + H+ + L-Glutamyl-tRNA-Glu ⇌ NADP + L-Glutamate1-semialdehyde + tRNA-Glu  (cytosol)
   Genes: peg.2650

5. (S)-4-Amino-5-oxopentanoate 4,5-aminomutase, EC 5.4.3.8
   5-Aminolevulinate ⇌ L-Glutamate1-semialdehyde  (cytosol)
   Genes: peg.876

6. 5-Aminolevulinate hydro-lyase(adding 5-aminolevulinate and, EC 4.2.1.24
   2 5-Aminolevulinate → 2 H2O + H+ + Porphobilinogen  (cytosol)
   Genes: peg.3318

7. Porphobilinogen ammonia-lyase (polymerizing), EC 4.3.1.8
   H2O + 4 Porphobilinogen → 4 NH3 + Hydroxymethylbilane  (cytosol)
   Genes: peg.3362

8. Hydroxymethylbilane hydro-lyase(cyclizing), EC 4.2.1.75
   Hydroxymethylbilane ⇌ H2O + UroporphyrinogenIII  (cytosol)
   Genes: peg.3363

9. Uroporphyrinogen-III carboxy-lyase, EC 4.1.1.37
   4 H+ + UroporphyrinogenIII ⇌ 4 CO2 + CoproporphyrinogenIII  (cytosol)
   Genes: peg.401

10. Coproporphyrinogen:oxygen oxidoreductase(decarboxylating), EC 1.3.3.3
   O2 + 2 H+ + CoproporphyrinogenIII ⇌ 2 H2O + 2 CO2 + ProtoporphyrinogenIX  (cytosol)
   Genes: peg.52

11. coproporphyrinogen-III:S-adenosyl-L-methionine, EC 1.3.99.22
   2 S-Adenosyl-L-methionine + CoproporphyrinogenIII ⇌ 2 CO2 + 2 L-Methionine + ProtoporphyrinogenIX + 2 5'-Deoxyadenosine  (cytosol)
   Genes: peg.91

12. S-Adenosyl-L-methionine:uroporphyrin-III C-methyltransferase, EC 2.1.1.107
   2 S-Adenosyl-L-methionine + UroporphyrinogenIII ⇌ 2 S-Adenosyl-homocysteine + 2 H+ + Precorrin 2  (cytosol)
   Genes: peg.2980

13. Uroporphyrinogen I carboxy-lyase, EC 4.1.1.37
   4 H+ + UroporphyrinogenI ⇌ 4 CO2 + CoproporphyrinogenI  (cytosol)
   Genes: peg.401